One subsystem of 1316410.3 (emmamglass/PATHGENN), a genome-scale metabolic model of Streptococcus sp. HSISS1: 9 reactions and 12 genes.
The model file names no subsystems; reactions are grouped by the subsystem or pathway that their identifiers have in BiGG, VMH, KEGG or MetaCyc, so a group may be only a fragment of its pathway.
Gene identifiers with a prefix, such as ssah:HSISS4_01124, appear to be sequence matches in KEGG and can belong to other species.

1. ATP:5-fluorodeoxyuridine 5'-phosphotransferase, EC 2.7.1.21
   Floxuridine + ATP <=> 5-Fluorodeoxyuridine monophosphate + ADP + H+  (cytosol)
   Genes: ssah:HSISS4_01124

2. 5'-deoxy-5-fluorocytidine aminohydrolase, EC 3.5.4.5
   5'-Deoxy-5-fluorocytidine + H2O + H+ <=> Doxifluridine + NH3  (cytosol)
   Genes: sip:N597_01775 or strs:SSAL8618_06055 or sagp:V193_04415

3. 5-fluorouridine:phosphate alpha-D-ribosyltransferase, EC 2.4.2.3
   5-FU + Ribose 1-phosphate => 5-Fluorouridine + Phosphate  (cytosol)
   Genes: psyt:DSAG12_03462

4. ATP:5-fluorouridine 5'-phosphotransferase, EC 2.7.1.48
   5-Fluorouridine + ATP <=> 5-Fluorouridine monophosphate + ADP + H+  (cytosol)
   Genes: lwa:SAMEA4504053_2051 or stj:SALIVA_0810

5. 6-Methylthiopurine 5'-Monophosphate Ribonucleotide:Diphosphate Phospho-D-Ribosyltransferase, EC 2.4.2.8
   6-Methylmercaptopurine + PRPP <=> 6-Methylthioinosine-5'-monophosphate + PPi + H+  (cytosol)
   Genes: ssr:SALIVB_0012

6. 6-Thioinosine 5'-Monophosphate:Diphosphate Phospho-D-Ribosyltransferase, EC 2.4.2.8
   Mercaptopurine + PRPP <=> 6-Thioinosine 5'-monophosphate + PPi + H+  (cytosol)
   Genes: ssr:SALIVB_0012

7. 6-thioinosine 5'-monophosphate:NAD+ oxidoreductase, EC 1.1.1.205
   6-Thioinosine 5'-monophosphate + H2O + NAD <=> 6-Thioxanthine 5'-monophosphate + NADH + H+  (cytosol)
   Genes: mpl:Mpal_2060 or ssah:HSISS4_01894

8. 6-Thioxanthine 5'-Monophosphate:L-Glutamine Amido-Ligase (Amp-Forming), EC 6.3.5.2
   H2O + ATP + L-Glutamine + 6-Thioxanthine 5'-monophosphate <=> 6-Thioguanosine monophosphate + PPi + AMP + L-Glutamate + 3 H+  (cytosol)
   Genes: ssah:HSISS4_00876 or ssah:HSISS4_01051

9. 6-Thioguanosine Monophosphate:Diphosphate Phospho-D-Ribosyltransferase, EC 2.4.2.8
   Thioguanine + PRPP <=> PPi + H+ + 6-Thioguanosine monophosphate  (cytosol)
   Genes: ssr:SALIVB_0012

Genes: ssah:HSISS4_01124, mpl:Mpal_2060, ssah:HSISS4_01894, lwa:SAMEA4504053_2051, stj:SALIVA_0810, sip:N597_01775, strs:SSAL8618_06055, sagp:V193_04415, ssah:HSISS4_00876, ssah:HSISS4_01051, psyt:DSAG12_03462, ssr:SALIVB_0012

Subsystem: Drug metabolism - other enzymes